AGORA2 Streptococcus agalactiae LMG 15095: Inositol phosphate metabolism
Organism: Streptococcus agalactiae LMG 15095
6 reactions and 5 genes.

1. ATP:1D-Myo-Inositol-1, 3, 4, 6-Tetrakisphosphate 5-Phosphotransferase (HMR_6568), EC 2.7.1.140
   ATP + myo-inositol 1,3,4,6-tetrakisphosphate(8-) -> ADP + H+ + myo-inositol 1,3,4,5,6-pentakisphosphate(10-)  (cytosol)
   Genes: SAG0091_RS119545 or WP_001879117.1

2. myo-Inositol-hexakisphosphate 6-phosphohydrolase (MINOHPPH)
   H2O + myo-inositol hexakisphosphate(12-) <-> myo-inositol 1,3,4,5,6-pentakisphosphate(10-) + phosphate  (cytosol)
   Genes: SAG0091_RS114295

3. Myo-Inositol 1-Phosphatase (MI1PP), EC 3.1.3.25
   H2O + 1D-myo-inositol 1-phosphate(2-) -> myo-inositol + phosphate  (cytosol)
   Genes: SAG0091_RS116920

4. Myo-Inositol 3-Phosphatase (MI3PP), EC 3.1.3.25
   H2O + 1D-myo-inositol 3-phosphate(2-) -> myo-inositol + phosphate  (cytosol)
   Genes: SAG0091_RS116920

5. Myo-Inositol 4-Phosphatase (MI4PP), EC 3.1.3.25
   H2O + 1D-myo-inositol 4-phosphate(2-) -> myo-inositol + phosphate  (cytosol)
   Genes: SAG0091_RS116920

6. ATP:1-phosphatidyl-1D-myo-inositol-4-phosphate 5-phosphotransferase (PMIPPT)
   ATP + 1-phosphatidyl-1D-myo-inositol 4-phosphate(3-) <-> ADP + H+ + phosphatidylinositol 4,5-bisphosphate  (cytosol)
   Genes: QOR44_RS03075 [WP_001127193.1]